Path2Models BMID000000141643: Fatty acid degradation
Organism: Mycobacterium bovis (strain BCG / Tokyo 172 / ATCC 35737 / TMC 1019)
34 reactions and 71 genes.
The model assigns no subsystems; reactions are grouped by the KEGG pathway of their KEGG reaction, so a group may be only a fragment of its pathway. Arrows are two-way because the pipeline did not curate directions.

reaction | equation | compartment | EC | gene rule | PMID
(S)-3-Hydroxybutanoyl-CoA hydro-lyase | H2O + crotonoyl-CoA(4-) <=> (S)-3-hydroxybutanoyl-CoA(4-) | intracellular | 4.2.1.-, 4.2.1.116, 4.2.1.17, 4.2.1.55 | JTY_0465 or JTY_0649 or JTY_0692 or JTY_0694 or JTY_0882 or JTY_0927 or JTY_0996 or JTY_1101 or JTY_1102 or JTY_1176 or JTY_1177 or JTY_1508 or JTY_1958 or JTY_2498 or JTY_2686 or JTY_2845 or JTY_3058 or JTY_3445 or JTY_3580 or JTY_3615 or JTY_3838 or MetaCyc_GHDN_1187_MONOMER | -
(S)-3-Hydroxybutanoyl-CoA:NAD+ oxidoreductase | H(+) + NADH(2-) + acetoacetyl-CoA(4-) <=> (S)-3-hydroxybutanoyl-CoA(4-) + NAD(+) | intracellular | 1.1.1.157, 1.1.1.211, 1.1.1.35 | JTY_0882 or JTY_0478 or JTY_1729 | -
(S)-3-Hydroxybutanoyl-CoA 3-epimerase | (R)-3-hydroxybutanoyl-CoA(4-) <=> (S)-3-hydroxybutanoyl-CoA(4-) | intracellular | 5.1.2.3 | JTY_0882 | -
(S)-hydroxyhexanoyl-CoA:NAD+ oxidoreductase | H(+) + NADH(2-) + 3-oxohexanoyl-CoA <=> (S)-3-hydroxyhexanoyl-CoA + NAD(+) | intracellular | 1.1.1.211, 1.1.1.35 | JTY_0882 | -
(S)-Hydroxyhexanoyl-CoA hydro-lyase | H2O + trans-hex-2-enoyl-CoA <=> (S)-3-hydroxyhexanoyl-CoA | intracellular | 4.2.1.-, 4.2.1.17, 4.2.1.74 | JTY_0465 or JTY_0649 or JTY_0692 or JTY_0694 or JTY_0882 or JTY_0927 or JTY_0996 or JTY_1101 or JTY_1102 or JTY_1176 or JTY_1177 or JTY_1508 or JTY_1958 or JTY_2498 or JTY_2686 or JTY_2845 or JTY_3058 or JTY_3445 or JTY_3580 or JTY_3615 or JTY_3838 | -
(S)-hydroxyoctanoyl-CoA:NAD+ oxidoreductase | H(+) + NADH(2-) + 3-oxooctanoyl-CoA <=> (S)-3-hydroxyoctanoyl-CoA + NAD(+) | intracellular | 1.1.1.211, 1.1.1.35 | JTY_0882 | -
(S)-Hydroxyoctanoyl-CoA hydro-lyase | H2O + trans-oct-2-enoyl-CoA <=> (S)-3-hydroxyoctanoyl-CoA | intracellular | 4.2.1.17, 4.2.1.74 | JTY_0465 or JTY_0649 or JTY_0692 or JTY_0694 or JTY_0882 or JTY_0927 or JTY_0996 or JTY_1101 or JTY_1102 or JTY_1176 or JTY_1177 or JTY_1508 or JTY_1958 or JTY_2498 or JTY_2686 or JTY_2845 or JTY_3058 or JTY_3445 or JTY_3580 or JTY_3615 or JTY_3838 | -
(S)-hydroxydecanoyl-CoA:NAD+ oxidoreductase | H(+) + NADH(2-) + 3-oxodecanoyl-CoA <=> (S)-3-hydroxydecanoyl-CoA + NAD(+) | intracellular | 1.1.1.211, 1.1.1.35 | JTY_0882 | -
(S)-Hydroxydecanoyl-CoA hydro-lyase | H2O + trans-dec-2-enoyl-CoA <=> (S)-3-hydroxydecanoyl-CoA | intracellular | 4.2.1.17, 4.2.1.74 | JTY_0465 or JTY_0649 or JTY_0692 or JTY_0694 or JTY_0882 or JTY_0927 or JTY_0996 or JTY_1101 or JTY_1102 or JTY_1176 or JTY_1177 or JTY_1508 or JTY_1958 or JTY_2498 or JTY_2686 or JTY_2845 or JTY_3058 or JTY_3445 or JTY_3580 or JTY_3615 or JTY_3838 or MetaCyc_GHDN_1187_MONOMER | -
(S)-3-hydroxydodecanoyl-CoA:NAD+ oxidoreductase | H(+) + NADH(2-) + 3-oxolauroyl-CoA <=> (S)-3-hydroxylauroyl-CoA + NAD(+) | intracellular | 1.1.1.211, 1.1.1.35 | JTY_0882 | -
(S)-3-Hydroxydodecanoyl-CoA hydro-lyase | H2O + trans-dodec-2-enoyl-CoA(4-) <=> (S)-3-hydroxylauroyl-CoA | intracellular | 4.2.1.17, 4.2.1.74 | JTY_0465 or JTY_0649 or JTY_0692 or JTY_0694 or JTY_0882 or JTY_0927 or JTY_0996 or JTY_1101 or JTY_1102 or JTY_1176 or JTY_1177 or JTY_1508 or JTY_1958 or JTY_2498 or JTY_2686 or JTY_2845 or JTY_3058 or JTY_3445 or JTY_3580 or JTY_3615 or JTY_3838 | -
primary_alcohol:NAD+ oxidoreductase | H(+) + NADH(2-) + aldehyde <=> NAD(+) + a primary alcohol | intracellular | 1.1.1.1, 1.1.1.71 | JTY_0168 or JTY_0783 or JTY_1557 or JTY_1882 or JTY_3106 or MetaCyc_GHDN_171_MONOMER or MetaCyc_GHDN_792_MONOMER or MetaCyc_GHDN_1578_MONOMER or MetaCyc_GHDN_1904_MONOMER | -
Alkane,reduced-rubredoxin:oxygen 1-oxidoreductase | A + dioxygen + a reduced rubredoxin <=> H2O + an oxidized rubredoxin + a primary alcohol | intracellular | 1.14.15.3 | JTY_3277 | -
Fatty acid,reduced rubredoxin:oxygen oxidoreductase (omega-hydroxylating) | H2O + an oxidized rubredoxin + omega-hydroxy fatty acid <=> dioxygen + a reduced rubredoxin + fatty acid anion | intracellular | 1.14.15.3 | JTY_3277 | -
rubredoxin:NAD+ oxidoreductase | H(+) + 2 a reduced rubredoxin + NAD(+) <=> NADH(2-) + 2 an oxidized rubredoxin | intracellular | 1.18.1.1, 1.18.1.3, 1.18.1.4 | JTY_1889 | -
(S)-3-Hydroxytetradecanoyl-CoA:NAD+ oxidoreductase | H(+) + NADH(2-) + 3-oxotetradecanoyl-CoA <=> (S)-3-hydroxytetradecanoyl-CoA + NAD(+) | intracellular | 1.1.1.211, 1.1.1.35 | JTY_0882 | -
(S)-3-Hydroxytetradecanoyl-CoA hydro-lyase | H2O + trans-tetradec-2-enoyl-CoA <=> (S)-3-hydroxytetradecanoyl-CoA | intracellular | 4.2.1.17, 4.2.1.74 | JTY_0465 or JTY_0649 or JTY_0692 or JTY_0694 or JTY_0882 or JTY_0927 or JTY_0996 or JTY_1101 or JTY_1102 or JTY_1176 or JTY_1177 or JTY_1508 or JTY_1958 or JTY_2498 or JTY_2686 or JTY_2845 or JTY_3058 or JTY_3445 or JTY_3580 or JTY_3615 or JTY_3838 | -
Aldehyde:NAD+ oxidoreductase | H2O + aldehyde + NAD(+) <=> 2 H(+) + NADH(2-) + fatty acid anion | intracellular | 1.2.1.3, 1.2.1.5 | JTY_0153 or JTY_0228 or JTY_0468 or JTY_0790 or JTY_3318 or MetaCyc_GHDN_156_MONOMER or MetaCyc_GHDN_231_MONOMER or MetaCyc_GHDN_232_MONOMER or MetaCyc_GHDN_799_MONOMER or MetaCyc_GHDN_472_MONOMER or MetaCyc_GHDN_2908_MONOMER | -
Fatty acid,reduced-flavoprotein:oxygen oxidoreductase (omega-hydroxylating) | H2O + an oxidized flavoprotein + omega-hydroxy fatty acid <=> a reduced flavoprotein + dioxygen + fatty acid anion | intracellular | 1.14.15.3 | JTY_3277 | -
(S)-3-Hydroxyhexadecanoyl-CoA:NAD+ oxidoreductase | H(+) + NADH(2-) + 3-oxopalmitoyl-CoA(4-) <=> NAD(+) + (S)-3-hydroxypalmitoyl-CoA | intracellular | 1.1.1.211, 1.1.1.35 | JTY_0882 | -
(S)-3-Hydroxyhexadecanoyl-CoA hydro-lyase | H2O + (E)-hexadec-2-enoyl-CoA <=> (S)-3-hydroxypalmitoyl-CoA | intracellular | 4.2.1.17, 4.2.1.74 | JTY_0465 or JTY_0649 or JTY_0692 or JTY_0694 or JTY_0882 or JTY_0927 or JTY_0996 or JTY_1101 or JTY_1102 or JTY_1176 or JTY_1177 or JTY_1508 or JTY_1958 or JTY_2498 or JTY_2686 or JTY_2845 or JTY_3058 or JTY_3445 or JTY_3580 or JTY_3615 or JTY_3838 | -
Butanoyl-CoA:oxygen 2-oxidoreductase | H(+) + crotonoyl-CoA(4-) + FADH2 <=> H(+) + butanoyl-CoA + FAD | intracellular | 1.3.3.6, 1.3.8.1, 1.3.8.7, 1.3.99.-, 1.3.99.2, 1.3.99.3 | JTY_0135 or JTY_0160 or JTY_0237 or JTY_1000 or JTY_3158 | -
butanoyl-CoA:acetyl-CoA C-butanoyltransferase | CoA + 3-oxohexanoyl-CoA <=> acetyl-CoA(4-) + butanoyl-CoA | intracellular | 2.3.1.155, 2.3.1.16, 2.3.1.9 | JTY_0250 or JTY_0881 or JTY_0936 or JTY_1105 or JTY_1170 or JTY_1359 or JTY_1887 or JTY_3588 or JTY_3611 or JTY_3621 | -
Acetyl-CoA:acetyl-CoA C-acetyltransferase | CoA + acetoacetyl-CoA(4-) <=> 2 acetyl-CoA(4-) | intracellular | 2.3.1.16, 2.3.1.9 | JTY_0250 or JTY_0881 or JTY_0936 or JTY_1105 or JTY_1170 or JTY_1359 or JTY_1887 or JTY_3588 or JTY_3611 or JTY_3621 | -
Long-chain-fatty-acid:[acyl-carrier-protein] ligase (AMP-forming) | ATP + oleate + holo-[acyl-carrier protein] <=> diphosphate(3-) + AMP + acyl-[acyl-carrier protein] | intracellular | 6.2.1.20 | JTY_1381 | -
Palmitate:CoA ligase (AMP-forming) | diphosphate(3-) + AMP + palmitoyl-CoA <=> palmitate + CoA + ATP | intracellular | 6.2.1.12, 6.2.1.3 | JTY_2196 or JTY_2197 or MetaCyc_GHDN_39_MONOMER or MetaCyc_GHDN_886_MONOMER or MetaCyc_GHDN_1597_MONOMER or MetaCyc_GHDN_2639_MONOMER or MetaCyc_GHDN_3144_MONOMER or MetaCyc_GHDN_3613_MONOMER | -
cis,cis-3,6-Dodecadienoyl-CoA delta3-cis-delta2-trans-isomerase | trans,cis-Lauro-2,6-dienoyl-CoA <=> cis,cis-3,6-Dodecadienoyl-CoA | intracellular | 5.3.3.8 | JTY_0882 | -
Hexanoyl-CoA:(acceptor) 2,3-oxidoreductase | H(+) + FADH2 + trans-hex-2-enoyl-CoA <=> H(+) + hexanoyl-CoA + FAD | intracellular | 1.3.3.6, 1.3.8.1, 1.3.8.7, 1.3.8.8, 1.3.99.-, 1.3.99.13, 1.3.99.2, 1.3.99.3 | JTY_0135 or JTY_0160 or JTY_0237 or JTY_1000 or JTY_3158 | -
Octanoyl-CoA:oxygen 2-oxidoreductase | H(+) + octanoyl-CoA(4-) + FAD <=> H(+) + FADH2 + trans-oct-2-enoyl-CoA | intracellular | 1.3.3.6, 1.3.8.7, 1.3.8.8, 1.3.99.-, 1.3.99.13, 1.3.99.3 | JTY_0135 or JTY_0160 or JTY_0237 or JTY_1000 or JTY_3158 | -
Decanoyl-CoA:(acceptor) 2,3-oxidoreductase | H(+) + FADH2 + trans-dec-2-enoyl-CoA <=> H(+) + decanoyl-CoA + FAD | intracellular | 1.3.3.6, 1.3.8.7, 1.3.8.8, 1.3.99.-, 1.3.99.13, 1.3.99.3 | JTY_0135 or JTY_0160 or JTY_0237 or JTY_1000 or JTY_3158 | -
Lauroyl-CoA:(acceptor) 2,3-oxidoreductase | H(+) + lauroyl-CoA(4-) + FAD <=> H(+) + FADH2 + trans-dodec-2-enoyl-CoA(4-) | intracellular | 1.3.3.6, 1.3.8.7, 1.3.8.8, 1.3.99.-, 1.3.99.13, 1.3.99.3 | JTY_0135 or JTY_0160 or JTY_0237 or JTY_1000 or JTY_3158 | -
Glutaryl-CoA:(acceptor) 2,3-oxidoreductase (decarboxylating) | H(+) + CO(2) + crotonoyl-CoA(4-) + FADH2 <=> 2 H(+) + glutaryl-CoA(5-) + FAD | intracellular | 1.3.8.6, 1.3.99.7 | JTY_0407 | -
Tetradecanoyl-CoA:(acceptor) 2,3-oxidoreductase | H(+) + myristoyl-CoA(4-) + FAD <=> H(+) + FADH2 + trans-tetradec-2-enoyl-CoA | intracellular | 1.3.3.6, 1.3.8.7, 1.3.8.8, 1.3.8.9, 1.3.99.-, 1.3.99.13, 1.3.99.3 | JTY_0135 or JTY_0160 or JTY_0237 or JTY_1000 or JTY_3158 | -
Palmitoyl-CoA:oxygen 2-oxidoreductase | H(+) + palmitoyl-CoA + FAD <=> H(+) + FADH2 + (E)-hexadec-2-enoyl-CoA | intracellular | 1.3.3.6, 1.3.8.7, 1.3.8.8, 1.3.8.9, 1.3.99.-, 1.3.99.13, 1.3.99.3 | JTY_0135 or JTY_0160 or JTY_0237 or JTY_1000 or JTY_3158 | -